gmx (ericamanga/SoybeanSeedModel): Reactions with no subsystem (part 13 of 15)
Organism: an organism or community that the file does not name
2664 reactions and 6118 genes.

- CoA + 3-oxo-2-(cis-2'-pentenyl)-cyclopentane-1-octanoate + ATP => diphosphate + AMP + OPC8-CoA in the cytosol. RXN-10695, encoded by GLYMA.05G075200 or GLYMA.09G087100 or GLYMA.10G197800 or GLYMA.05G075100 or GLYMA.11G194500 or GLYMA.12G079600 or GLYMA.09G211100 or GLYMA.20G192100 or GLYMA.06G171900 or GLYMA.04G156600 or GLYMA.01G010000 or GLYMA.14G223200 or GLYMA.20G192000 or GLYMA.10G197900 or GLYMA.19G076100 or GLYMA.19G075800 or GLYMA.04G194200.
- oxygen + OPC8-CoA => hydrogen peroxide + OPC8-trans-2-enoyl-CoA in the cytosol. RXN-10696, encoded by GLYMA.17G144000 or GLYMA.11G035200 or GLYMA.05G062200 or GLYMA.14G125300 or GLYMA.01G207500.
- H2O + OPC8-trans-2-enoyl-CoA => OPC8-3-hydroxyacyl-CoA in the cytosol. RXN-10697, encoded by GLYMA.09G191700 or GLYMA.07G085200.
- NAD + OPC8-3-hydroxyacyl-CoA => H+ + NADH + OPC8-3-ketoacyl-CoA in the cytosol. RXN-10698, encoded by GLYMA.09G191700 or GLYMA.07G085200.
- CoA + OPC8-3-ketoacyl-CoA => acetyl-CoA + OPC6-CoA in the cytosol. RXN-10699, encoded by GLYMA.20G077000 or GLYMA.10G124700.
- oxygen + OPC6-CoA => hydrogen peroxide + OPC6-trans-2-enoyl-CoA in the cytosol. RXN-10706, encoded by GLYMA.17G144000 or GLYMA.11G035200 or GLYMA.05G062200 or GLYMA.14G125300 or GLYMA.01G207500.
- H2O + OPC6-trans-2-enoyl-CoA => OPC6-3-hydroxyacyl-CoA in the cytosol. RXN-10704, encoded by GLYMA.09G191700 or GLYMA.07G085200.
- NAD + OPC6-3-hydroxyacyl-CoA => H+ + NADH + OPC6-3-ketoacyl-CoA in the cytosol. RXN-10702, encoded by GLYMA.09G191700 or GLYMA.07G085200.
- CoA + OPC6-3-ketoacyl-CoA => acetyl-CoA + OPC4-CoA in the cytosol. RXN-10700, encoded by GLYMA.20G077000 or GLYMA.10G124700.
- oxygen + OPC4-CoA => hydrogen peroxide + OPC4-trans-2-enoyl-CoA in the cytosol. RXN-10707, encoded by GLYMA.17G144000 or GLYMA.11G035200 or GLYMA.05G062200 or GLYMA.14G125300 or GLYMA.01G207500.
- H2O + OPC4-trans-2-enoyl-CoA => OPC4-3-hydroxyacyl-CoA in the cytosol. RXN-10705, encoded by GLYMA.09G191700 or GLYMA.07G085200.
- NAD + OPC4-3-hydroxyacyl-CoA => H+ + NADH + OPC4-3-ketoacyl-CoA in the cytosol. RXN-10703, encoded by GLYMA.09G191700 or GLYMA.07G085200.
- CoA + OPC4-3-ketoacyl-CoA => acetyl-CoA + jasmonoyl-CoA in the cytosol. RXN-10701, encoded by GLYMA.20G077000 or GLYMA.10G124700.
- H2O + jasmonoyl-CoA => H+ + CoA + (+)-7-iso-jasmonate in the cytosol. RXN-10708, no gene assigned.
- (+)-7-iso-jasmonate => (-)-jasmonate in the cytosol. RXN-745, no gene assigned.
- L-Isoleucine + ATP + (-)-jasmonate => H+ + diphosphate + AMP + (-)-jasmonoyl-L-isoleucine in the cytosol. RXN-10435, encoded by GLYMA.06G115100 or GLYMA.04G247600 or GLYMA.08G197300 or GLYMA.08G196900 or GLYMA.18G132000 or GLYMA.08G292000 or GLYMA.15G022300 or GLYMA.08G196800 or GLYMA.07G013100 or GLYMA.08G197200 or GLYMA.08G197100 or GLYMA.13G352400 or GLYMA.07G013300 or GLYMA.08G197000 or GLYMA.07G013200.
- (-)-jasmonoyl-L-isoleucine => (+)-7-iso-jasmonoyl-L-isoleucine in the cytosol. RXN-10454, no gene assigned.
- H+ + NADPH + oxygen + (+)-7-iso-jasmonoyl-L-isoleucine => NADP+ + H2O + (3R, 7S)-12-hydroxy-jasmonoyl-L-isoleucine in the cytosol. RXN-12421, encoded by GLYMA.19G162100 or GLYMA.03G122300 or GLYMA.19G090800 or GLYMA.03G160300 or GLYMA.01G112400 or GLYMA.13G120500 or GLYMA.03G160100 or GLYMA.03G077600 or GLYMA.16G057100 or GLYMA.03G077800 or GLYMA.03G160200.
- S-adenosyl-L-methionine + (-)-jasmonate => S-adenosyl-L-homocysteine + methyl jasmonate in the cytosol. RXN1F-28, encoded by GLYMA.17G252700 or GLYMA.14G072300.
- CoA + ATP + (15Z)-tetracosenoate => diphosphate + AMP + (Z)-15-tetracosenoyl-CoA in the cytosol. 15-tetracosenoate-mdash;CoA ligase, no gene assigned.
- 2 2-cis,6-trans,10-trans-geranylgeranyl diphosphate => 2 diphosphate + 15-cis-phytoene in the cytosol. RXN-13323, encoded by GLYMA.18G000600 or GLYMA.02G283400 or GLYMA.11G256400 or GLYMA.14G209700 or GLYMA.02G240200 or GLYMA.08G306200 or GLYMA.18G111900 or GLYMA.18G121500 or GLYMA.14G031200.
- H2O + 2-oxo-3-(5-oxofuran-2-ylidene)propanoate => H+ + maleylpyruvate in the cytosol. RXN-13371, encoded by GLYMA.06G307800 or GLYMA.12G192200.
- 2 H+ + 2 NADPH + 2 oxygen + (-)-vetispiradiene => 2 NADP+ + 3 H2O + solavetivone in the cytosol. RXN-13397, encoded by GLYMA.10G114600 or GLYMA.17G125200 or GLYMA.10G115900 or GLYMA.11G062600 or GLYMA.11G062500 or GLYMA.01G179400 or GLYMA.02G298600 or GLYMA.14G015100 or GLYMA.10G114700 or GLYMA.01G179700 or GLYMA.15G050300 or GLYMA.02G156000 or GLYMA.10G115400 or GLYMA.01G179500 or GLYMA.01G179600 or GLYMA.07G267000 or GLYMA.08G109900 or GLYMA.10G116000 or GLYMA.20G006700 or GLYMA.04G189700 or GLYMA.11G062800 or GLYMA.02G156100 or GLYMA.10G116200 or GLYMA.10G115200 or GLYMA.02G298700 or GLYMA.07G267100 or GLYMA.01G217000 or GLYMA.11G062700 or GLYMA.08G182100 or GLYMA.17G007200 or GLYMA.02G235300 or GLYMA.10G115500 or GLYMA.10G115300 or GLYMA.02G298800 or GLYMA.10G115700.
- NADP+ + H2O + 30-hydroxy-beta;-amyrin => H+ + NADPH + oxygen + beta;-amyrin in the cytosol. beta;-amyrin 30-monooxygenase, encoded by GLYMA.13G261700 or GLYMA.15G243300 or GLYMA.15G244300 or GLYMA.13G262000 or GLYMA.15G245100 or GLYMA.06G227400 or GLYMA.08G238100 or GLYMA.06G227300 or GLYMA.06G238500 or GLYMA.13G277100 or GLYMA.13G262100 or GLYMA.15G245300 or GLYMA.15G244200 or GLYMA.09G102200.
- H+ + NADPH + oxygen + alpha;-amyrin => NADP+ + H2O + uvaol in the cytosol. alpha;-amyrin 28-monooxygenase, encoded by GLYMA.05G170400 or GLYMA.05G166900 or GLYMA.08G026900 or GLYMA.08G243600 or GLYMA.05G220500 or GLYMA.08G128600.
- H+ + NADPH + oxygen + uvaol => NADP+ + 2 H2O + ursolic aldehyde in the cytosol. uvaol dehydrogenase, encoded by GLYMA.05G170400 or GLYMA.05G166900 or GLYMA.08G026900 or GLYMA.08G243600 or GLYMA.05G220500 or GLYMA.08G128600.
- H+ + NADPH + oxygen + ursolic aldehyde => NADP+ + H2O + ursolate in the cytosol. ursolic aldehyde 28-monooxygenase, encoded by GLYMA.05G170400 or GLYMA.05G166900 or GLYMA.08G026900 or GLYMA.08G243600 or GLYMA.05G220500 or GLYMA.08G128600.
- NADP+ + ecgonine methyl ester <=> 2 H+ + NADPH + methyl ecgonone in the cytosol. RXN-13587, encoded by GLYMA.16G219500 or GLYMA.09G169700 or GLYMA.16G219600 or GLYMA.09G170000 or GLYMA.16G219400 or GLYMA.09G169900 or GLYMA.07G167700.
- H2O + trans-delta;2-decenoyl-CoA => (S)-3-hydroxydecanoyl-CoA in the cytosol. trans-delta;2-decenoyl-CoA hydratase, no gene assigned.
- NAD + (S)-3-hydroxydecanoyl-CoA => H+ + NADH + 3-oxodecanoyl-CoA in the cytosol. (S)-3-hydroxydecanoyl-CoA dehydrogenase, no gene assigned.
- 11-dehydro-15-oxo spinosyn macrolactone <=> spinosyn tricyclic macrolactone in the cytosol. spinosyn tricyclic macrolactone synthase, encoded by GLYMA.04G170300 or GLYMA.06G193300.
- NAD + (2S,3R,4S)-4-hydroxy-L-isoleucine => H+ + NADH + (2S,3R)-2-amino-3-methyl-4-ketopentanoate in the cytosol. 4-hydroxy-L-isoleucine dehydrogenase, encoded by GLYMA.01G147100.
- H2O + 4-hydroxy-2-nonenal-glutathione conjugate => L-glutamate + 4-hydroxy-2-nonenal-[Cys-Gly] conjugate in the cytosol. RXN-13675, no gene assigned.
- 2 H+ + 3 NADPH + 3 oxygen + 24,25-dihydrolanosterol => 3 NADP+ + 4 H2O + Formate + 4,4-dimethyl-5-alpha;-cholesta-8,14-dien-3-beta;-ol in the cytosol. 24,25-dihydrolanosterol 14-demethylase, no gene assigned.
- H2O + 3-hydroxy-isobutanoyl-CoA => H+ + CoA + 3-hydroxy-isobutyrate in the cytosol. RXN-13721, encoded by GLYMA.16G209300 or GLYMA.08G040000 or GLYMA.05G232600 or GLYMA.03G117300 or GLYMA.18G109900 or GLYMA.08G307800 or GLYMA.14G102600 or GLYMA.17G222800 or GLYMA.16G080900.
- H+ + NADPH + (2S,4S)-4-hydroxy-2,3,4,5-tetrahydrodipicolinate => NADP+ + H2O + (S)-2,3,4,5-tetrahydrodipicolinate in the cytosol. 4-hydroxy-tetrahydrodipicolinate reductase, encoded by GLYMA.20G155600 or GLYMA.08G268200 or GLYMA.10G238800 or GLYMA.07G060300 or GLYMA.16G028900.
- H+ + H2O + (S)-2,3,4,5-tetrahydrodipicolinate <=> L-alpha;-amino-epsilon;-keto-pimelate in the cytosol. RXN-4821, no gene assigned.
- H2O + CMP => phosphate + cytidine in the cytosol. RXN-14026, encoded by GLYMA.10G195000.
- H+ + H2O + cytidine => ammonium + uridine in the cytosol. CYTIDEAM2-RXN, encoded by GLYMA.07G129300 or GLYMA.08G029000 or GLYMA.04G154700 or GLYMA.05G222300.
- GTP + cytidine => H+ + GDP + CMP in the cytosol. CYTIDINEKIN-RXN, no gene assigned.
- ATP + cytidine => H+ + ADP + CMP in the cytosol. CYTIKIN-RXN, no gene assigned.
- citrate => D-threo-isocitrate in the cytosol. RXN-14047, encoded by GLYMA.03G135100 or GLYMA.20G036700 or GLYMA.19G065100 or GLYMA.01G216100 or GLYMA.11G080600 or GLYMA.12G098900 or GLYMA.06G305700 or GLYMA.12G193800 or GLYMA.13G308700 or GLYMA.01G162800 or GLYMA.14G105300 or GLYMA.12G171900 or GLYMA.11G165500 or GLYMA.01G053900.
- H2O + glycerophosphoglycerol => H+ + sn-glycerol 3-phosphate + Glycerol in the cytosol. RXN-14073, no gene assigned.
- H+ + NADPH + oxygen + (2S)-pinocembrin => NADP+ + H2O + 2,5,7-trihydroxyflavanone in the cytosol. pinocembrin 2-hydroxylase, no gene assigned.
- H+ + 2,5,7-trihydroxyflavanone <=> 2,5,7-trihydroxyflavanone dibenzoylmethane tautomer in the cytosol. 2-hydroxypinocembrin tautomerase, no gene assigned.
- H2O + beta;-L-arabinofuranosyl-(1rarr;2)-beta;-L-arabinofuranose => 2 beta;-L-arabinofuranose in the cytosol. beta;-L-arabinofuranosidase, encoded by GLYMA.15G033000 or GLYMA.11G131600.
- ATP + 2'-deoxycytidine => H+ + ADP + dCMP in the cytosol. RXN-14093, no gene assigned.
- H2O + GTP => H+ + diphosphate + GMP in the cytosol. RXN-14140, no gene assigned.
- (E)-2,4-dihydroxycinnamate <=> (Z)-2,4-dihydroxycinnamate in the cytosol. RXN-14166, no gene assigned.
- CoA + ATP + hexanoate => diphosphate + AMP + hexanoyl-CoA in the cytosol. hexanoyl-CoA synthetase, no gene assigned.
- H2O + 5-hydroxy-CTP => H+ + diphosphate + 5-hydroxy-CMP in the cytosol. RXN-14188, no gene assigned.
- 2 H2O + GTP => 2 H+ + 2 phosphate + GMP in the cytosol. RXN-14201, no gene assigned.
- ATP + dIDP => ADP + dITP in the cytosol. RXN-14228, no gene assigned.
- H2O + dITP => H+ + diphosphate + dIMP in the cytosol. RXN0-1602, no gene assigned.
- hydrogen peroxide + baicalein => 2 H2O + 6,7-dehydrobaicalein in the cytosol. baicalein peroxidase, encoded by GLYMA.06G137900 or GLYMA.02G008900 or GLYMA.09G284700 or GLYMA.12G211900 or GLYMA.10G009600 or GLYMA.10G009400 or GLYMA.18G021800 or GLYMA.20G001400.
- NAD + (S)-3-hydroxyoctanoyl-CoA => H+ + NADH + 3-oxooctanoyl-CoA in the cytosol. (S)-3-hydroxyoctanoyl-CoA dehydrogenase, no gene assigned.
- hydroxymethylbilane => H2O + uroporphyrinogen-I in the cytosol. RXN-14396, no gene assigned.
- 1-O-(4-coumaroyl)-beta;-D-glucose + ternatin C5 => beta;-D-glucose + ternatin C3 in the cytosol. delphinidin 3-(6"-malonyl)glucoside-3',5'-diglucoside-6"'-p-coumaroyltransferase, encoded by GLYMA.06G181700 or GLYMA.03G070300 or GLYMA.15G090300 or GLYMA.13G221900 or GLYMA.06G047400 or GLYMA.05G085800.
- H2O + L-threonine 3-O-phosphate => phosphate + L-Threonine in the cytosol. RXN-14505, encoded by GLYMA.13G060200 or GLYMA.19G026600.
- L-Threonine => H+ + H2O + (2Z)-2-aminobut-2-enoate in the cytosol. RXN-15122, no gene assigned.
- L-Threonine => Acetaldehyde + Glycine in the cytosol. low-specificity L-threonine aldolase, encoded by GLYMA.03G250800 or GLYMA.20G223200 or GLYMA.10G166000.
- NADP+ + (S)-2-chloropropanoate => H+ + NADPH + 2-chloroacrylate in the cytosol. RXN-14536, encoded by GLYMA.13G245400.
- H2O + sucrose => beta;-D-fructofuranose + alpha;-D-glucose in the vacuole. RXN-1461, encoded by GLYMA.08G143500 or GLYMA.05G185500 or GLYMA.20G095200 or GLYMA.03G230400 or GLYMA.07G236000 or GLYMA.10G145600 or GLYMA.19G227300 or GLYMA.17G037400 or GLYMA.09G088100 or GLYMA.04G005700.
- H+ + NADPH + oxygen + (S)-sakuranetin => NADP+ + H2O + carthamidin-7-methyl ether in the cytosol. RXN-14754, encoded by GLYMA.13G068800 or GLYMA.19G014800 or GLYMA.04G035400 or GLYMA.04G035500 or GLYMA.13G285300 or GLYMA.19G014600 or GLYMA.19G014700 or GLYMA.19G015300 or GLYMA.19G015200 or GLYMA.06G035200 or GLYMA.06G035300 or GLYMA.13G068500 or GLYMA.06G035400 or GLYMA.19G015000 or GLYMA.01G135200 or GLYMA.15G203500 or GLYMA.02G078800 or GLYMA.04G035300.
- NADP+ + UDP-N-acetyl-beta;-L-pneumosamine => H+ + NADPH + UDP-2-acetamido-2,6-dideoxy-beta;-L-lyxo-4-hexulose in the cytosol. RXN-14760, encoded by GLYMA.19G122400.
- NAD + UDP-N-acetyl-beta;-L-pneumosamine => H+ + NADH + UDP-2-acetamido-2,6-dideoxy-beta;-L-lyxo-4-hexulose in the cytosol. RXN-14760, encoded by GLYMA.19G122400.
- H2O + ecdysone 22-phosphate => phosphate + ecdysone in the cytosol. ecdysone-phosphate phosphatase, encoded by GLYMA.08G339000.
- NADP+ + UDP-N-acetyl-alpha;-D-quinovosamine => H+ + NADPH + UDP-2-acetamido-2,6-dideoxy-alpha;-D-xylo-hex4-ulose in the cytosol. RXN-14767, encoded by GLYMA.12G036900.
- NAD + UDP-N-acetyl-alpha;-D-quinovosamine => H+ + NADH + UDP-2-acetamido-2,6-dideoxy-alpha;-D-xylo-hex4-ulose in the cytosol. RXN-14767, encoded by GLYMA.12G036900.
- alpha;-D-galactose 6-phosphate <=> beta;-D-galactose 6-phosphate in the cytosol. RXN-14816, encoded by GLYMA.01G173300 or GLYMA.19G252700 or GLYMA.01G223900 or GLYMA.19G003300 or GLYMA.07G003000 or GLYMA.08G223600 or GLYMA.19G057200 or GLYMA.15G163600 or GLYMA.03G255100 or GLYMA.09G057300 or GLYMA.17G061300 or GLYMA.13G098500 or GLYMA.11G069800 or GLYMA.11G019200 or GLYMA.18G157000.
- (S)-coclaurine + an unknown oxygen source => 6-O-methylnorlaudanosoline in the cytosol. RXN-14879, no gene assigned.
- alpha;-D-ribofuranose <=> beta;-D-ribofuranose in the cytosol. RXN-14904, no gene assigned.
- beta;-D-ribofuranose <=> aldehydo-D-ribose in the cytosol. RXN0-5305, no gene assigned.
- H2O + 1-18:1-2-16:0-monogalactosyldiacylglycerol => H+ + oleate + sn-1-lyso-2-16:0-monogalactosyldiacylglycerol in the cytosol. RXN-14912, encoded by GLYMA.19G215200 or GLYMA.02G013700 or GLYMA.03G256900 or GLYMA.19G255100 or GLYMA.03G218400 or GLYMA.10G014400 or GLYMA.07G056800.
- delta;-tocotrienol => 2-methyl-6-geranylgeranyl-1,4-benzoquinol in the cytosol. RXN-14921, encoded by GLYMA.04G082300 or GLYMA.06G084100 or GLYMA.04G082500.
- gamma;-tocotrienol => 2,3-dimethyl-6-geranylgeranyl-1,4-benzoquinol in the cytosol. RXN-14922, encoded by GLYMA.04G082300 or GLYMA.06G084100 or GLYMA.04G082500.
- H+ + NADPH + oxygen + protopanaxadiol => NADP+ + H2O + protopanaxatriol in the cytosol. RXN-14978, encoded by GLYMA.08G274500.
- NADP+ + UDP-N-acetyl-beta;-L-pneumosamine => H+ + NADPH + UDP-2-acetamido-2,6-dideoxy-beta;-L-arabino-hexul-4-ose in the cytosol. RXN-14994, encoded by GLYMA.19G122400.
- UDP-2-acetamido-2,6-dideoxy-beta;-L-arabino-hexul-4-ose => UDP-2-acetamido-2,6-dideoxy-beta;-L-lyxo-4-hexulose in the cytosol. RXN-14759, encoded by GLYMA.19G122400.
- NAD + UDP-N-acetyl-beta;-L-pneumosamine => H+ + NADH + UDP-2-acetamido-2,6-dideoxy-beta;-L-arabino-hexul-4-ose in the cytosol. RXN-14994, encoded by GLYMA.19G122400.
- H2O + 5-phospho-alpha;-D-ribose 1,2-cyclic phosphate => H+ + D-ribofuranose 2,5-bisphosphate in the cytosol. RXN-14995, encoded by GLYMA.17G217500 or GLYMA.08G073700 or GLYMA.17G217400 or GLYMA.05G118600.
- H2O + D-ribofuranose 2,5-bisphosphate => phosphate + D-ribofuranose 5-phosphate in the cytosol. RXN-14996, encoded by GLYMA.17G217500 or GLYMA.08G073700 or GLYMA.17G217400 or GLYMA.05G118600.
- H+ + NADPH + oxygen + aurachin C => NADP+ + H2O + aurachin C epoxide in the cytosol. RXN-15029, encoded by GLYMA.11G037100 or GLYMA.01G205700 or GLYMA.17G206700 or GLYMA.10G282200.
- H+ + NADH + oxygen + aurachin C => NAD + H2O + aurachin C epoxide in the cytosol. RXN-15029, encoded by GLYMA.11G037100 or GLYMA.01G205700 or GLYMA.17G206700 or GLYMA.10G282200.
- H+ + NADPH + 1-oleoyl-2-lyso-glycerone phosphate => NADP+ + 1-oleyl-2-lyso-phosphatidate in the cytosol. acylglycerone phosphate reductase, encoded by GLYMA.05G108500 or GLYMA.11G237300.
- L-Serine => H+ + H2O + 2-aminoprop-2-enoate in the cytosol. RXN-15125, encoded by GLYMA.08G013500 or GLYMA.05G206600.
- H+ + 3-oxo-palmitate => CO2 + 2-pentadecanone in the cytosol. 3-oxo-palmitate decarboxylase, encoded by GLYMA.07G117900 or GLYMA.07G118000 or GLYMA.11G059500 or GLYMA.01G182700 or GLYMA.11G059400 or GLYMA.01G181300.
- ATP + 6-deoxy-6-sulfo-D-fructose => H+ + ADP + 6-deoxy-6-sulfo-D-fructose 1-phosphate in the cytosol. RXN-15297, encoded by GLYMA.03G169300 or GLYMA.19G170600 or GLYMA.13G128400.
- 2 H+ + 2 NADPH + 2 oxygen + miltiradiene => 2 NADP+ + 3 H2O + ferruginol in the cytosol. RXN-15325, encoded by GLYMA.18G222800.
- 1-O-4-hydroxybenzoyl-beta;-D-glucose + cyanidin 3,7-di-O-beta;-D-glucoside => beta;-D-glucose + cyanidin 3-O-glucoside-7-O-(6-O-(p-hydroxybenzoyl)-glucoside) in the cytosol. cyanidin 3,7-diglucoside acyltransferase, encoded by GLYMA.20G043400 or GLYMA.13G075200.
- 1-O-4-hydroxybenzoyl-beta;-D-glucose + cyanidin 3-O-glucoside-7-O-(6-O-(p-hydroxybenzoyl)-glucoside) => H+ + 4-hydroxybenzoate + cyanidin 3-O-glucoside-7-O-(6-O-(4-O-(glucosyl)-oxybenzoyl)-glucoside) in the cytosol. cyanidin 3-glucoside 7-O-(6-O-(p-hydroxybenzoyl)-glucoside glucosyltransferase, no gene assigned.
- 1-O-4-hydroxybenzoyl-beta;-D-glucose + cyanidin 3-O-glucoside-7-O-(6-O-(4-O-(glucosyl)-oxybenzoyl)-glucoside) => beta;-D-glucose + cyanidin 3-O-glucoside-7-O-(6-O-(4-O-(6-O-(p-hydroxybenzoyl)-glucosyl)-oxybenzoyl)-glucoside) in the cytosol. cyanidin 3-O-glucoside-7-O-(6-O-(4-O-(glucosyl)-oxybenzoyl)-glucoside) acyltransferase, encoded by GLYMA.20G043400 or GLYMA.13G075200.
- H+ + NADPH + oxygen + 3beta;-hydroxy-12,15-cassadiene-11-one => NADP+ + H2O + 2beta;,3beta;-dihydroxy-12,15-cassadiene-11-one in the cytosol. 3beta;-hydroxy-12,15-cassadiene-11-one monooxygenase, encoded by GLYMA.20G053900.
- H+ + NADPH + oxygen + ent-cassa-12,15-diene => NADP+ + H2O + 3alpha;-hydroxy-ent-cassadiene in the cytosol. ent-cassa-12,15-diene hydroxylase, no gene assigned.
- H2O + 1,3,7-trimethyl-5-hydroxyisourate => H+ + 3,6,8-trimethyl-2-oxo-4-hydroxy-4-carboxy-5-ureidoimidazoline in the cytosol. 1,3,7-trimethyl-5-hydroxyisourate hydrolase, no gene assigned.
- H+ + NADPH + oxygen + ent-cassa-12,15-diene => NADP+ + H2O + 2alpha;-hydroxy-ent-cassadiene in the cytosol. ent-cassadiene 2-hydroxylase, encoded by GLYMA.20G053900.
- H2O + linuron => CO2 + 3,4-dichloroaniline + N,O-dimethylhydroxylamine in the cytosol. linuron hydrolase, encoded by GLYMA.13G197200 or GLYMA.15G235400.
- 2-oxoglutaramate => 2-hydroxy-5-oxoproline in the cytosol. RXN-15651, no gene assigned.
- phosphate + STARCH => alpha;-D-glucose 1-phosphate in the cytosol. starch phosphorylase, no gene assigned.
- oxygen + 3-methylsulfinylpropyl-glucosinolate => H+ + methanesulfonate + 2-propenyl-glucosinolate in the cytosol. RXN-2222, no gene assigned.
- NADP+ + S-hydroxymethylglutathione => H+ + NADPH + S-formylglutathione in the cytosol. RXN-2962, encoded by GLYMA.19G170100 or GLYMA.10G041000 or GLYMA.13G127900 or GLYMA.03G168700.
- NAD + S-hydroxymethylglutathione => H+ + NADH + S-formylglutathione in the cytosol. RXN-2962, encoded by GLYMA.19G170100 or GLYMA.10G041000 or GLYMA.13G127900 or GLYMA.03G168700.
- H2O + trans-zeatin riboside triphosphate => 2 H+ + phosphate + trans-zeatin riboside diphosphate in the cytosol. RXN-4310, no gene assigned.
- H2O + trans-zeatin riboside diphosphate => H+ + phosphate + trans-zeatin riboside monophosphate in the cytosol. RXN-4312, no gene assigned.
- H2O + trans-zeatin riboside monophosphate => D-ribofuranose 5-phosphate + trans-zeatin in the cytosol. RXN-4314, encoded by GLYMA.14G099500 or GLYMA.10G089000 or GLYMA.04G052600 or GLYMA.12G076700 or GLYMA.16G109500 or GLYMA.17G227200 or GLYMA.03G200800 or GLYMA.13G140900 or GLYMA.19G182100 or GLYMA.13G324700 or GLYMA.02G198300 or GLYMA.10G078500 or GLYMA.19G198400 or GLYMA.11G145100 or GLYMA.09G229100 or GLYMA.06G025200 or GLYMA.14G097200 or GLYMA.14G218100 or GLYMA.04G025100 or GLYMA.10G053800 or GLYMA.12G174900 or GLYMA.17G257200 or GLYMA.03G181300 or GLYMA.06G053000.
- H+ + H2O + FAD + trans-zeatin => adenine + FADH2 + 3-methyl-4-trans-hydroxy-2-butenal in the cytosol. RXN-4661, encoded by GLYMA.15G170300 or GLYMA.13G104600 or GLYMA.09G063700 or GLYMA.09G063900 or GLYMA.17G054600 or GLYMA.09G063500 or GLYMA.17G054500 or GLYMA.13G104700.
- H2O + cis-zeatin riboside monophosphate => phosphate + cis-zeatin riboside in the cytosol. RXN-4542, no gene assigned.
- H2O + cis-zeatin riboside => D-ribofuranose + cis-zeatin in the cytosol. RXN-4541, no gene assigned.
- H+ + H2O + FAD + cis-zeatin => adenine + FADH2 + 3-methyl-4-cis-hydroxy-2-butenal in the cytosol. RXN-4662, encoded by GLYMA.03G133300 or GLYMA.19G135100.
- phenylacetothiohydroximate + UDP-D-glucose => UDP + benzyl-desulfoglucosinolate in the cytosol. RXN-4605, encoded by GLYMA.02G029900 or GLYMA.01G036000.
- H+ + H2O + FAD + isopentenyl adenosine => 3-methyl-2-butenal + adenosine + FADH2 in the cytosol. RXN-4641, encoded by GLYMA.03G133300 or GLYMA.19G135100.
- H+ + H2O + FAD + trans-zeatin riboside => adenosine + FADH2 + 3-methyl-4-trans-hydroxy-2-butenal in the cytosol. RXN-4681, encoded by GLYMA.03G133300 or GLYMA.19G135100.
- H+ + NADPH + oxygen + (+)-5-epi-aristolochene => NADP+ + H2O + 3-deoxy-capsidiol in the cytosol. 5-epiaristolochene 1-hydroxylase, encoded by GLYMA.18G080100.
- H+ + NADPH + oxygen + 3-deoxy-capsidiol => NADP+ + H2O + capsidiol in the cytosol. 3-deoxycapsidiol 3-hydroxylase, encoded by GLYMA.18G080100.
- H+ + NADPH + oxygen + (+)-5-epi-aristolochene => NADP+ + H2O + 1-deoxy-capsidiol in the cytosol. 5-epi-aristolochene 3-hydroxylase, encoded by GLYMA.18G080100.
- H+ + NADPH + oxygen + 1-deoxy-capsidiol => NADP+ + H2O + capsidiol in the cytosol. 1-deoxycapsidiol 1-hydroxylase, encoded by GLYMA.18G080100.
- H+ + NADPH + oxygen + (-)-vetispiradiene => NADP+ + H2O + solavetivol in the cytosol. (-)-vetispiradiene monooxygenase, encoded by GLYMA.10G114600 or GLYMA.17G125200 or GLYMA.10G115900 or GLYMA.11G062600 or GLYMA.11G062500 or GLYMA.01G179400 or GLYMA.02G298600 or GLYMA.14G015100 or GLYMA.10G114700 or GLYMA.01G179700 or GLYMA.15G050300 or GLYMA.02G156000 or GLYMA.10G115400 or GLYMA.01G179500 or GLYMA.01G179600 or GLYMA.07G267000 or GLYMA.08G109900 or GLYMA.10G116000 or GLYMA.20G006700 or GLYMA.04G189700 or GLYMA.11G062800 or GLYMA.02G156100 or GLYMA.10G116200 or GLYMA.10G115200 or GLYMA.02G298700 or GLYMA.07G267100 or GLYMA.01G217000 or GLYMA.11G062700 or GLYMA.08G182100 or GLYMA.17G007200 or GLYMA.02G235300 or GLYMA.10G115500 or GLYMA.10G115300 or GLYMA.02G298800 or GLYMA.10G115700.
- H+ + NADPH + oxygen + solavetivol => NADP+ + 2 H2O + solavetivone in the cytosol. solavetivol monooxygenase, encoded by GLYMA.10G114600 or GLYMA.17G125200 or GLYMA.10G115900 or GLYMA.11G062600 or GLYMA.11G062500 or GLYMA.01G179400 or GLYMA.02G298600 or GLYMA.14G015100 or GLYMA.10G114700 or GLYMA.01G179700 or GLYMA.15G050300 or GLYMA.02G156000 or GLYMA.10G115400 or GLYMA.01G179500 or GLYMA.01G179600 or GLYMA.07G267000 or GLYMA.08G109900 or GLYMA.10G116000 or GLYMA.20G006700 or GLYMA.04G189700 or GLYMA.11G062800 or GLYMA.02G156100 or GLYMA.10G116200 or GLYMA.10G115200 or GLYMA.02G298700 or GLYMA.07G267100 or GLYMA.01G217000 or GLYMA.11G062700 or GLYMA.08G182100 or GLYMA.17G007200 or GLYMA.02G235300 or GLYMA.10G115500 or GLYMA.10G115300 or GLYMA.02G298800 or GLYMA.10G115700.
- NADPH + oxygen + L-Valine => NADP+ + H2O + N-hydroxy-L-valine in the cytosol. valine N-monooxygenase, encoded by GLYMA.18G052200 or GLYMA.20G065100 or GLYMA.11G197800 or GLYMA.11G197400 or GLYMA.13G051600 or GLYMA.11G197300 or GLYMA.20G065000.
- H+ + NADPH + oxygen + N-hydroxy-L-valine => NADP+ + H2O + N,N-dihydroxy-L-valine in the cytosol. N-hydroxy-L-valine N-monooxygenase, encoded by GLYMA.18G052200 or GLYMA.20G065100 or GLYMA.11G197800 or GLYMA.11G197400 or GLYMA.13G051600 or GLYMA.11G197300 or GLYMA.20G065000.
- H+ + N,N-dihydroxy-L-valine => CO2 + H2O + (E)-2-methylpropanal-oxime in the cytosol. N,N-dihydroxy-L-valine carboxy-lyase, encoded by GLYMA.20G065100 or GLYMA.18G052200 or GLYMA.13G051600 or GLYMA.11G197400 or GLYMA.11G197800 or GLYMA.20G065000 or GLYMA.11G197300.
- NADP+ + (+)-isomenthone => H+ + NADPH + (+)-pulegone in the cytosol. RXN-5164, encoded by GLYMA.08G235500 or GLYMA.20G101300 or GLYMA.07G211500.
- H+ + L-Serine => CO2 + ethanolamine in the cytosol. RXN-5641, encoded by GLYMA.20G165900 or GLYMA.15G050600 or GLYMA.03G071300 or GLYMA.10G227600 or GLYMA.10G226200 or GLYMA.18G290500 or GLYMA.20G166000 or GLYMA.08G076400 or GLYMA.10G226100 or GLYMA.08G181700.
- NADP + L-arogenate => NADPH + CARBON-DIOXIDE_p + L-Tyrosine in the plastid. RXN-5682, encoded by GLYMA.13G095900 or GLYMA.18G023100 or GLYMA.11G233900 or GLYMA.13G055500 or GLYMA.17G122300 or GLYMA.05G014000 or GLYMA.14G125400 or GLYMA.14G055300.
- NADP+ + H2O => NAD + phosphate in the cytosol. NADP phosphatase, no gene assigned.
- H2O + acryloyl-CoA => 3-hydroxypropanoyl-CoA in the mitochondrion. RXN-6383, no gene assigned.
- H2O + 3-hydroxypropanoyl-CoA => H+ + CoA + 3-HYDROXY-PROPIONATE_m in the mitochondrion. RXN-6384, no gene assigned.
- NAD+ + 3-HYDROXY-PROPIONATE_m => H+ + NADH + malonate semialdehyde in the mitochondrion. 3-HYDROXYPROPIONATE-DEHYDROGENASE-RXN, no gene assigned.
- NAD+ + CoA + H2O + malonate semialdehyde => H+ + NADH + acetyl-CoA + hydrogen carbonate in the mitochondrion. RXN-11213, no gene assigned.
- H2O + 2-oxosuccinamate => Oxaloacetate + ammonium in the cytosol. RXN-6562, no gene assigned.
- H+ + NADH + oxygen + p-cymene => NAD + H2O + p-cumic alcohol in the cytosol. p-cymene methyl hydroxylase, encoded by GLYMA.20G123700.
- NADPH + H+ + succinate semialdehyde => NADP + 4-hydroxybutanoate in the plastid. RXN_6903_p, no gene assigned.
- H+ + dihydrolipoate + ribose-1-arsenate => D-ribofuranose + arsenite + (R)-lipoate in the cytosol. RXN-7002, encoded by GLYMA.19G185200.
- H+ + ATP + (R)-lipoate => diphosphate + lipoyl-adenylate in the cytosol. lipoate adenylyl transferase, encoded by GLYMA.09G236600.
- H+ + NADPH + oxygen + 6-oxocampestanol => NADP+ + H2O + cathasterone in the cytosol. RXN-715, encoded by GLYMA.02G057500 or GLYMA.16G068100 or GLYMA.01G120600 or GLYMA.01G175500 or GLYMA.11G067700.
- H+ + NADPH + oxygen + castasterone => NADP+ + H2O + brassinolide in the cytosol. RXN-720, encoded by GLYMA.13G052900 or GLYMA.19G033900 or GLYMA.08G250000 or GLYMA.18G272300.
- UDP-alpha;-D-glucose + brassinolide => H+ + UDP + brassinolide-23-O-glucoside in the cytosol. RXNQT-4397, encoded by GLYMA.19G187400 or GLYMA.18G274400 or GLYMA.03G187200 or GLYMA.19G187700 or GLYMA.10G062600 or GLYMA.19G187000 or GLYMA.03G187400 or GLYMA.19G187500 or GLYMA.19G187100 or GLYMA.10G062300 or GLYMA.16G073900.
- H+ + NADPH + 2'-hydroxygenistein => NADP+ + dalbergioidin in the cytosol. RXN-7224, no gene assigned.
- CoA + ATP + 3-hydroxybenzoate => 3-hydroxybenzoyl-CoA + diphosphate + AMP in the cytosol. RXN-7488, no gene assigned.
- 2 H+ + NADH + oxygen + 6-hydroxynicotinate => NAD + CO2 + H2O + 2,5-dihydroxypyridine in the cytosol. RXN-7573, encoded by GLYMA.14G127200.
- NADPH + H2O => NADH + phosphate in the cytosol. RXN-7703, no gene assigned.
- H2 + methanophenazine => dihydromethanophenazine in the cytosol. RXN-7733, encoded by GLYMA.18G155400 or GLYMA.08G367600.
- H2O + chlorophyll a => H+ + phytol + chlorophyllide a in the cytosol. RXN-7738, encoded by GLYMA.07G097000 or GLYMA.10G003200 or GLYMA.09G181000.
- 3 H+ + 2 NADPH + 2 oxygen + chlorophyllide a => 2 NADP+ + 3 H2O + chlorophyllide b in the cytosol. RXN-13398, encoded by GLYMA.15G215900 or GLYMA.04G249400 or GLYMA.06G113500 or GLYMA.13G078400 or GLYMA.14G150600.
- NADP+ + chlorophyllide a => H+ + NADPH + divinylchlorophyllide a in the cytosol. RXN-5286, encoded by GLYMA.13G215400 or GLYMA.15G097700 or GLYMA.08G226600 or GLYMA.07G000500 or GLYMA.04G001500.
- 3 H+ + chlorophyllide a => pheophorbide a + Mg+2_c in the cytosol. RXN-7739, no gene assigned.
- H2O + pheophorbide a => CO2 + methanol + pyropheophorbide a in the cytosol. 3.1.1.82-RXN, encoded by GLYMA.04G256900 or GLYMA.06G324600.
- H2O + pheophorbide a => methanol + C-132-carboxypyropheophorbide a in the cytosol. RXN-13938, no gene assigned.
- C-132-carboxypyropheophorbide a => CO2 + pyropheophorbide a in the cytosol. RXN-13939, encoded by GLYMA.06G324600 or GLYMA.04G256900.
- H+ + NADPH + oxygen + campestanol => NADP+ + H2O + 6-deoxocathasterone in the cytosol. RXN-773, encoded by GLYMA.02G057500 or GLYMA.16G068100 or GLYMA.11G067700 or GLYMA.01G175500 or GLYMA.01G120600.
- H+ + NADPH + oxygen + 6-deoxocathasterone => NADP+ + H2O + 6-deoxotyphasterol in the cytosol. RXN-11052, encoded by GLYMA.04G030100 or GLYMA.02G051600 or GLYMA.08G193900 or GLYMA.07G010700 or GLYMA.02G104000 or GLYMA.01G170000 or GLYMA.02G104100 or GLYMA.11G073300.
- H+ + NADPH + oxygen + cholestanol => NADP+ + H2O + (22alpha;)-hydroxy-cholestanol in the cytosol. RXN-7878, encoded by GLYMA.02G057500 or GLYMA.16G068100 or GLYMA.11G067700 or GLYMA.01G175500 or GLYMA.01G120600.
- oxygen + 9-cis-violaxanthin => 5,6-epoxy-3-hydroxy-9-apo-beta;-caroten-9-one + 5,6-epoxy-3-hydroxy-12'-apo-beta;-caroten-12'-al in the cytosol. RXN-7891, encoded by GLYMA.13G202200 or GLYMA.12G236700.
- oxygen + 8'-apo-beta;-carotenal => beta;-ionone + 4,9,13-trimethyltetradeca-2,4,6,8,10,12-hexaene-1,14-dial in the cytosol. RXN-7897, encoded by GLYMA.13G202200 or GLYMA.12G236700.
- 3-cis-dodecenoyl-CoA <=> 2-trans-dodecenoyl-CoA in the cytosol. RXN-7931, encoded by GLYMA.17G027700 or GLYMA.07G246300 or GLYMA.17G027600 or GLYMA.19G089400 or GLYMA.09G191700 or GLYMA.12G104900 or GLYMA.07G085200 or GLYMA.07G246400.
- H+ + NADPH + 3-dehydroshikimate => NADP+ + shikimate in the cytosol. RXN-7968, no gene assigned.
- H+ + NADH + 3-dehydroshikimate => NAD + shikimate in the cytosol. RXN-7968, no gene assigned.
- oxygen + 9-cis-violaxanthin => 2-cis,4-trans-xanthoxin + (3S,5R,6S)-5,6-epoxy-3-hydroxy-5,6-dihydro-12'-apo-beta;-caroten-12'-al in the cytosol. RXN-7974, encoded by GLYMA.01G154900 or GLYMA.06G085100 or GLYMA.06G085000 or GLYMA.08G096200 or GLYMA.04G083600 or GLYMA.04G083500 or GLYMA.05G140900 or GLYMA.08G176300 or GLYMA.15G250100 or GLYMA.08G255400.
- all-trans neurosporene <=> beta;-zeacarotene in the cytosol. RXN-8038, encoded by GLYMA.03G128900 or GLYMA.19G131400.
- all-trans neurosporene => alpha;-zeacarotene in the cytosol. RXN-8040, encoded by GLYMA.15G172200 or GLYMA.09G066200.
- prolycopene <=> all-trans-lycopene in the cytosol. RXN-8042, encoded by GLYMA.10G086700 or GLYMA.02G188200 or GLYMA.07G273600 or GLYMA.17G001300.
- 2 oxygen + all-trans-lycopene => 4,9-dimethyldodeca-2,4,6,8,10-pentaene-1,12-dial + 2 pseudoionone in the cytosol. RXN-12394, encoded by GLYMA.13G202200.
- 2 oxygen + all-trans-lycopene => geranial + pseudoionone + 4,9,13-trimethyltetradeca-2,4,6,8,10,12-hexaene-1,14-dial in the cytosol. RXN-12395, encoded by GLYMA.13G202200.
- 2 oxygen + all-trans-lycopene => pseudoionone + 4,8,13-trimethylhexadeca-heptaenedial + sulcatone in the cytosol. RXN-12396, encoded by GLYMA.13G202200.
- 2 oxygen + all-trans-lycopene => 2 sulcatone + bixin aldehyde in the cytosol. RXN-8236, no gene assigned.
- all-trans-lycopene => delta;-carotene in the cytosol. lycopene epsilon;-cyclase, encoded by GLYMA.15G172200 or GLYMA.09G066200.
- delta;-carotene => epsilon;-carotene in the cytosol. lycopene epsilon;-cyclase, encoded by GLYMA.15G172200 or GLYMA.09G066200.
- delta;-carotene <=> alpha;-carotene in the cytosol. RXN1F-148, no gene assigned.
- H+ + NADPH + oxygen + alpha;-carotene => NADP+ + H2O + zeinoxanthin in the cytosol. RXN-5961, encoded by GLYMA.18G239900 or GLYMA.09G252800 or GLYMA.11G016200 or GLYMA.01G226500.
- H+ + NADPH + oxygen + zeinoxanthin => NADP+ + H2O + lutein in the cytosol. zeinoxanthin epsilon;-monooxygenase, encoded by GLYMA.13G147500 or GLYMA.10G062900.
- 2 oxygen + lutein => 4,9-dimethyldodeca-2,4,6,8,10-pentaene-1,12-dial + 3-hydroxy-9-apo-delta;-caroten-9-one + 3-hydroxy-beta;-ionone in the cytosol. RXN-7884, encoded by GLYMA.13G202200 or GLYMA.12G236700.
- all-trans-lycopene => gamma;-carotene in the cytosol. lycopene beta;-cyclase, encoded by GLYMA.03G128900 or GLYMA.19G131400.
- gamma;-carotene => all-trans-beta;-carotene in the cytosol. lycopene beta;-cyclase, no gene assigned.
- oxygen + all-trans-beta;-carotene => all-trans-10'-apo-beta;-carotenal + beta;-ionone in the cytosol. all-trans-beta;-carotene-9',10'-cleaving dioxygenase, encoded by GLYMA.13G202200 or GLYMA.12G236700 or GLYMA.U016700 or GLYMA.01G073200 or GLYMA.04G106200.
- oxygen + all-trans-10'-apo-beta;-carotenal => (2E,4E,6E)-4-methylocta-2,4,6-trienedial + 13-apo-beta;-carotenone in the cytosol. all-trans-beta;-apo-10'-carotenal 13,14-cleaving dioxygenase, encoded by GLYMA.06G085800 or GLYMA.04G084100.
- oxygen + all-trans-10'-apo-beta;-carotenal => beta;-ionone + 4,9-dimethyldodeca-2,4,6,8,10-pentaene-1,12-dial in the cytosol. all-trans-10'-apo-beta;-carotenal dioxygenase, encoded by GLYMA.13G202200 or GLYMA.12G236700.
- all-trans-beta;-carotene => 9-cis-beta;-carotene in the cytosol. beta;-carotene isomerase, encoded by GLYMA.19G160300 or GLYMA.10G031100 or GLYMA.10G011900 or GLYMA.02G143300 or GLYMA.02G088200 or GLYMA.02G011300 or GLYMA.03G158000 or GLYMA.13G001100.
- oxygen + 9-cis-beta;-carotene => beta;-ionone + 9-cis-10'-apo-beta;-carotenal in the cytosol. 9-cis-beta-carotene 9',10'-cleavage dioxygenase, encoded by GLYMA.U016700 or GLYMA.01G073200 or GLYMA.04G106200.
- 2 oxygen + 9-cis-10'-apo-beta;-carotenal => (2E,4E,6E)-7-hydroxy-4-methylhepta-2,4,6-trienal + carlactone in the cytosol. 9-cis-10'-apo-beta;-carotenal cleavage dioxygenase, encoded by GLYMA.06G085800 or GLYMA.04G084100.
- 2 oxygen + all-trans-beta;-carotene => 2 beta;-ionone + 4,9-dimethyldodeca-2,4,6,8,10-pentaene-1,12-dial in the cytosol. RXN-7883, encoded by GLYMA.13G202200 or GLYMA.12G236700.
- H+ + NADH + oxygen + all-trans-beta;-carotene => NAD + H2O + beta;-cryptoxanthin in the cytosol. beta;-carotene 3-hydroxylase, encoded by GLYMA.10G100200 or GLYMA.16G179100 or GLYMA.10G231200 or GLYMA.20G162600 or GLYMA.09G132200.
- H+ + NADH + oxygen + beta;-cryptoxanthin => NAD + H2O + zeaxanthin in the cytosol. beta;-cryptoxanthin 3'-hydroxylase, encoded by GLYMA.10G100200 or GLYMA.16G179100 or GLYMA.10G231200 or GLYMA.20G162600 or GLYMA.09G132200.
- 2 H+ + 2 NADH + 2 oxygen + all-trans-beta;-carotene => 2 NAD + 2 H2O + zeaxanthin in the cytosol. RXN1F-152, encoded by GLYMA.20G162600 or GLYMA.10G231200 or GLYMA.16G179100 or GLYMA.09G132200 or GLYMA.10G100200.
- H+ + NADPH + oxygen + 24-hydroxy-beta;-amyrin => NADP+ + H2O + soyasapogenol B in the cytosol. RXN-8085, no gene assigned.
- oxygen + H2O + 1-naphthaldehyde => H+ + hydrogen peroxide + 1-naphthoate in the cytosol. RXN-8090, encoded by GLYMA.02G272200 or GLYMA.14G045100 or GLYMA.02G272400.
- oxygen + H2O + protocatechualdehyde => H+ + hydrogen peroxide + protocatechuate in the cytosol. RXN-8091, no gene assigned.
- oxygen + H2O + heptanal => H+ + hydrogen peroxide + heptanoate in the cytosol. RXN-8094, no gene assigned.
- H2O + 17-O-acetylnorajmaline => H+ + Acetate + norajmaline in the cytosol. RXN-8220, encoded by GLYMA.06G185700.
- H2O + 17-O-acetylajmaline => 2 H+ + Acetate + ajmaline in the cytosol. RXN-8222, encoded by GLYMA.06G185700.
- GTP => diphosphate + cyclic pyranopterin phosphate in the cytosol. RXN-8340, encoded by GLYMA.15G268400 or GLYMA.20G102700 or GLYMA.08G157800.
- H+ + ATP + molybdopterin => diphosphate + molybdopterin adenine dinucleotide in the cytosol. RXN-8344, encoded by GLYMA.02G272700.
- H+ + molybdopterin adenine dinucleotide + molybdate => H2O + AMP + MoO2-molybdopterin cofactor in the cytosol. RXN-8348, encoded by GLYMA.02G272700.
- H+ + NADPH + oxygen + 24-epi-campesterol => NADP+ + 2 H2O + brassicasterol in the cytosol. RXN-8352, encoded by GLYMA.13G217400 or GLYMA.15G095000.
- 3 H+ + chlorophyll a => Mg+2_c + pheophytin a in the cytosol. RXN-8378, no gene assigned.
- H2O + pheophytin a => H+ + pheophorbide a + phytol in the cytosol. RXN-8357, encoded by GLYMA.09G226000 or GLYMA.12G010600 or GLYMA.10G135400 or GLYMA.09G230500 or GLYMA.20G214000 or GLYMA.U018300 or GLYMA.02G055200 or GLYMA.16G138000 or GLYMA.18G000300.
- oxygen + Alpha-linolenate => 9(S)-HPOTE in the cytosol. linolenate 9S-lipoxygenase, encoded by GLYMA.20G144600 or GLYMA.10G249100.
- 9(S)-HPOTE => H2O + colnelenate in the cytosol. RXN-8498, encoded by GLYMA.12G047600.
- 9(S)-HPOTE => H2O + 9,10-epoxy-10,12Z,15Z-octadecatrienoate in the cytosol. RXN-8500, encoded by GLYMA.07G162900 or GLYMA.11G122700.
- H+ + NADPH + oxygen + abieta-7,13-dien-18-ol => NADP+ + H2O + abieta-7,13-dien-18,18-diol in the cytosol. abietadienol hydroxylase, encoded by GLYMA.01G047300 or GLYMA.20G050000 or GLYMA.03G021500 or GLYMA.12G154100 or GLYMA.06G241200 or GLYMA.01G122300 or GLYMA.07G083400 or GLYMA.08G140500 or GLYMA.09G186400 or GLYMA.20G152300 or GLYMA.07G083200 or GLYMA.05G182800 or GLYMA.03G020400 or GLYMA.08G140600 or GLYMA.09G160900 or GLYMA.07G083300 or GLYMA.16G133800 or GLYMA.16G210300 or GLYMA.07G089700 or GLYMA.03G021600.